EMBL GEMs Bacillus amyloliquefaciens DSM 7: Sulfur metabolism
Organism: Bacillus amyloliquefaciens DSM 7
3 reactions and 1 gene.
The model file names no subsystems; reactions are grouped by the subsystem or pathway that their identifiers have in BiGG, VMH, KEGG or MetaCyc, so a group may be only a fragment of its pathway.

- Adenosine 5'-phosphosulfate + Reduced thioredoxin → AMP + 2 H+ + Sulfite + Oxidized thioredoxin in the cytosol. Adenosine 5'-phosphosulfate reductase; (EC 1.8.4.10), encoded by WP_013352201.1.
- 2 Reduced glutathione + Thiosulfate ⇌ Oxidized glutathione + Hydrogen sulfide + Sulfite in the cytosol. Thiosulfate Reductase (EC 2.8.1.3), no gene assigned.
- 3 Menaquinol 8 [cytosol] + 2 H+ [periplasm] + Sulfite [periplasm] → 3 Menaquinone 8 [cytosol] + 3 H2O [periplasm] + Hydrogen sulfide [periplasm]. Sulfite reductase (menaquinol) periplasmic, no gene assigned.